Phenylalanine metabolism in Legionella lansingensis
Subsystem of 45067.5 (emmamglass/PATHGENN), a genome-scale metabolic model of Legionella lansingensis. It holds 15 reactions and 21 genes.
The model file names no subsystems; reactions are grouped by the subsystem or pathway that their identifiers have in BiGG, VMH, KEGG or MetaCyc, so a group may be only a fragment of its pathway.
Gene identifiers with a prefix, such as cck:Ccar_03860, appear to be sequence matches in KEGG and can belong to other species.

1. Phenylpropanoate:NAD+ delta2-oxidoreductase, EC 1.3.1.31
   (E)-Cinnamate + NADH + H+ ⇌ Phenylpropanoate + NAD  (cytosol)
   Genes: cck:Ccar_03860

2. Caffeoyl-CoA O-methyltransferase, EC 2.1.1.104
   Caffeoyl-CoA + S-Adenosyl-L-methionine ⇌ Feruloyl-CoA + S-Adenosyl-homocysteine + H+  (cytosol)
   Genes: npu:Npun_R3683

3. 2,3-Dehydroadipyl-Coa Hydratase, EC 4.2.1.17
   (3S)-3-Hydroxyadipyl-CoA ⇌ 5-Carboxy-2-pentenoyl-CoA + H2O  (cytosol)
   Genes: llg:44548918_01649 or llg:44548918_01189 or dex:HWD60_13890

4. 4-Hydroxy-2-Oxopentanoate Pyruvate-Lyase (Acetaldehyde-Forming), EC 4.1.3.39
   Pyruvate + Acetaldehyde ⇌ 4-Hydroxy-2-oxovalerate  (cytosol)
   Genes: llg:44548918_00735

5. 3-(3-Hydroxyphenyl)Propanoate,Nadh:Oxygen Oxidoreductase (2-Hydroxylating), EC 1.14.13.127
   Dihydro-3-coumaric acid + NADH + O2 + H+ → 2,3-Dihydroxyphenylpropanoate + H2O + NAD  (cytosol)
   Genes: bub:BW23_705 or bra:BRADO6922

6. (2E)-3-(3-Hydroxyphenyl)Prop-2-Enoate,Nadh:Oxygen Oxidoreductase (2-Hydroxylating), EC 1.14.13.127
   3-Coumaric acid + NADH + O2 + H+ → 2,3-dihydroxicinnamic acid + H2O + NAD  (cytosol)
   Genes: bub:BW23_705 or bra:BRADO6922

7. Succinyl-CoA:acetyl-CoA C-acyltransferase, EC 2.3.1.-, 2.3.1.16, 2.3.1.174
   Acetyl-CoA + Succinyl-CoA ⇌ 3-Oxoadipyl-CoA + CoA  (cytosol)
   Genes: llg:44548918_01116

8. 3-Hydroxyadipyl-Coa Dehydrogenase, EC 1.1.1.157, 1.1.1.35
   NAD + (3S)-3-Hydroxyadipyl-CoA ⇌ NADH + H+ + 3-Oxoadipyl-CoA  (cytosol)
   Genes: llg:44548918_01189

9. 2-phenylacetamide amidohydrolase, EC 3.5.1.4
   2-Phenylacetamide + H2O + H+ ⇌ NH3 + PACT  (cytosol)
   Genes: vei:Veis_0353 or lagg:B0E33_10030

10. Phenylacetate-Coa Ligase, EC 6.2.1.30
   PACT + ATP + CoA → Phenylacetyl-CoA + PPi + AMP + 2 H+  (cytosol)
   Genes: dalk:DSCA_28400 or llg:44548918_01823 or dov:DSCO28_35770

11. Phenylacetyl-Coa:Oxygen Oxidoreductase (1,2-Epoxidizing), EC 1.14.13.149
   NADPH + O2 + H+ + Phenylacetyl-CoA → 2-(1,2-Epoxy-1,2-dihydrophenyl)acetyl-CoA + H2O + NADP  (cytosol)
   Genes: pof:GS400_12190

12. Phenylalanine Transaminase, EC 2.6.1.1, 2.6.1.5, 2.6.1.57
   L-Glutamate + Phenylpyruvate ⇌ 2-Oxoglutarate + L-Phenylalanine  (cytosol)
   Genes: llg:44548918_01237 or llg:44548918_02687 or llg:44548918_01892

13. D-Phenylalanine:2-oxoglutarate aminotransferase, EC 2.6.1.21
   D-Phenylalanine + 2-Oxoglutarate ⇌ Phenylpyruvate + D-Glutamate  (cytosol)
   Genes: llg:44548918_01474

14. Phenylpyruvate Dioxygenase, EC 1.13.11.27
   O2 + Phenylpyruvate → 2-Hydroxyphenylacetate + CO2  (cytosol)
   Genes: llg:44548918_01843

15. L-Phenylalanine,Tetrahydrobiopterin:Oxygen Oxidoreductase (4-Hydroxylating), EC 1.14.16.1
   Tetrahydrobiopterin + O2 + L-Phenylalanine → H2O + L-Tyrosine + Dihydrobiopterin  (cytosol)
   Genes: llg:44548918_02009